MegaModel for ASV00588;seqs=31897;samples=216 from 1 members (ModelSEED/MicrobiomeNotebooks): Amino Acid Metabolism
Organism: an organism or community that the file does not name
3 reactions and 7 genes.
The model file names no subsystems; reactions are grouped by the subsystem or pathway that their identifiers have in BiGG, VMH, KEGG or MetaCyc, so a group may be only a fragment of its pathway.

1. 2-Acetolactate pyruvate-lyase (carboxylating), EC 2.2.1.6
   (S)-2-Acetolactate + Thiamine diphosphate <=> Hydroxy ethyl Thiamin diphosphate + Pyruvate  (cytosol)
   Genes: (g.1364.peg.1882 or g.1364.peg.834) and (g.1364.peg.896 or g.1364.peg.916)

2. Pyridoxine biosynthesis glutamine amidotransferase, EC 2.4.2.-
   Glyceraldehyde 3-phosphate + L-glutamine + D-ribulose 5-phosphate(2-) => Pyridoxal 5-phosphate + L-glutamate + 3 H2O + H+ + phosphate  (cytosol)
   Genes: g.1364.peg.2603 or g.1364.peg.2706

3. ornithine transacetylase, EC 2.3.1.35
   N(2)-acetyl-L-ornithine + L-glutamate <=> N-acetyl-L-glutamate(2-) + Ornithine  (cytosol)
   Genes: g.1364.peg.307